Citric acid cycle in Streptococcus sp HPH0090
Subsystem of AGORA2 Streptococcus sp HPH0090, a genome-scale metabolic model of Streptococcus sp HPH0090, version 2.01. It holds 3 reactions.

1. fumarate reductase (FRD2), EC 1.3.99.1
   Fumarate + Menaquinol 8 => Menaquinone 8 + Succinate  (cytosol)

2. fumarate reductase (FRD3), EC 1.3.99.1
   2-Demethylmenaquinol 8 + Fumarate => 2-Demethylmenaquinone 8 + Succinate  (cytosol)

3. fumarate reductase (FRD7), EC 1.3.99.1
   Fumarate + Ubiquinol-8 => Ubiquinone-8 + Succinate  (cytosol)